# Sulfoquinovose metabolism - Rhodococcus sp. WAY2
KEGG pathway rhwy00566
Organism: Rhodococcus sp. WAY2 (Prokaryotes > Bacteria > Actinomycetota > Rhodococcus)
The steps and any description are KEGG's general ones. This genome's genes are matched to them by orthology.
Only part of this genome's gene assignments is listed here.

## Reactions
* (2R)-3-Sulfolactate <=> 3-Sulfopyruvate. (2R)-3-Sulfolactate + NAD+ <=> 3-Sulfopyruvate + NADH + H+ (R07136, EC 1.1.1.37). Catalysed by malate dehydrogenase: mdh (GFS60_04565).
